Pyruvate metabolism in Caldilinea aerophila DSM 14535 = NBRC 104270
Subsystem of KBase model GCF_000281175.1, a genome-scale metabolic model of Caldilinea aerophila DSM 14535 = NBRC 104270. It holds 9 reactions and 9 genes.
The model file names no subsystems; reactions are grouped by the subsystem or pathway that their identifiers have in BiGG, VMH, KEGG or MetaCyc, so a group may be only a fragment of its pathway.

1. phosphate:oxaloacetate carboxy-lyase (adding phosphate;phosphoenolpyruvate-forming), EC 4.1.1.31
   Phosphate + Oxaloacetate + H+ ⇌ H2O + CO2 + Phosphoenolpyruvate  (cytosol)
   Genes: CLDAP_RS15680

2. ATP:pyruvate,phosphate phosphotransferase, EC 2.7.9.1
   ATP + Phosphate + Pyruvate ⇌ PPi + AMP + Phosphoenolpyruvate + 2 H+  (cytosol)
   Genes: CLDAP_RS14250

3. (S)-lactaldehyde:NAD+ oxidoreductase, EC 1.2.1.-, 1.2.1.21, 1.2.1.22
   H2O + NAD + L-Lactaldehyde ⇌ NADH + 2 H+ + L-Lactate  (cytosol)
   Genes: CLDAP_RS17120

4. (S)-Lactate:ferricytochrome-c 2-oxidoreductase, EC 1.1.2.3
   2 Cytochrome c3+ + L-Lactate ⇌ Pyruvate + 2 H+ + 2 Cytochrome c2+  (cytosol)
   Genes: CLDAP_RS14545

5. ATP:pyruvate,water phosphotransferase, EC 2.7.9.2
   H2O + ATP + Pyruvate → Phosphate + AMP + Phosphoenolpyruvate + 3 H+  (cytosol)
   Genes: CLDAP_RS06195

6. Acetyl phosphate phosphohydrolase, EC 3.6.1.7
   H2O + Acetylphosphate → Phosphate + Acetate + H+  (cytosol)
   Genes: CLDAP_RS17435

7. (R)-S-Lactoylglutathione hydrolase, EC 3.1.2.6
   H2O + (R)-S-Lactoylglutathione → GSH + H+ + D-Lactate  (cytosol)
   Genes: CLDAP_RS06265

8. acetyl-CoA:glyoxylate C-acetyltransferase (thioester-hydrolysing, carboxymethyl-forming), EC 2.3.3.9, 4.1.3.2
   H2O + Acetyl-CoA + Glyoxalate → CoA + H+ + L-Malate  (cytosol)
   Genes: CLDAP_RS05050

9. (S)-Malate:NADP+ oxidoreductase(oxaloacetate-decarboxylating), EC 1.1.1.40
   NADP + L-Malate → NADPH + CO2 + Pyruvate  (cytosol)
   Genes: CLDAP_RS07325

Genes: CLDAP_RS06195, CLDAP_RS15680, CLDAP_RS14545, CLDAP_RS17120, CLDAP_RS14250, CLDAP_RS17435, CLDAP_RS07325, CLDAP_RS06265, CLDAP_RS05050